Path2Models BMID000000141899: Novobiocin biosynthesis
Organism: Clostridium sp. (strain SY8519)
2 reactions and 5 genes.
The model assigns no subsystems; reactions are grouped by the KEGG pathway of their KEGG reaction, so a group may be only a fragment of its pathway. Arrows are two-way because the pipeline did not curate directions.

1. L-tyrosine:2-oxoglutarate aminotransferase, EC 2.6.1.1, 2.6.1.5, 2.6.1.57, 2.6.1.9
   2-oxoglutarate + L-tyrosine zwitterion ⇌ 3-(4-hydroxyphenyl)pyruvate + L-glutamate  (intracellular)
   Genes: CXIVA_08910 or CXIVA_19770 or CXIVA_16580

2. Prephenate:NAD+ oxidoreductase(decarboxylating), EC 1.3.1.12, 1.3.1.43, 1.3.1.52
   prephenate + NAD(+) ⇌ NADH(2-) + CO(2) + 3-(4-hydroxyphenyl)pyruvate  (intracellular)
   Genes: CXIVA_23800 or MetaCyc_GHDR_2432_MONOMER